One subsystem of 37734.92 (emmamglass/PATHGENN), a genome-scale metabolic model of Enterococcus casseliflavus: 3 reactions and 8 genes.
The model file names no subsystems; reactions are grouped by the subsystem or pathway that their identifiers have in BiGG, VMH, KEGG or MetaCyc, so a group may be only a fragment of its pathway.
Gene identifiers with a prefix, such as rrs:RoseRS_2559, appear to be sequence matches in KEGG and can belong to other species.

- L-Alanine ⇌ D-Alanine in the cytosol. ALAR (EC 5.1.1.1), encoded by rrs:RoseRS_2559 or ega:AL523_02625 or cmp:Cha6605_3625.
- 2 D-Alanine + ATP → ADP + Phosphate + H+ + Ala-Ala in the cytosol. ALAALAr (EC 6.3.2.4), encoded by carg:RSJ17_21270 or csu:CSUB_C0972 or elm:ELI_4118 or ega:AL523_02645.
- 2-Oxoglutarate + D-Alanine ⇌ D-Glutamate + Pyruvate in the cytosol. D-Alanine Aminotransferase (EC 2.6.1.21), encoded by ega:AL523_12695.

Genes: carg:RSJ17_21270, csu:CSUB_C0972, elm:ELI_4118, ega:AL523_02645, ega:AL523_12695, rrs:RoseRS_2559, ega:AL523_02625, cmp:Cha6605_3625

Subsystem: D-Alanine metabolism